Sterol Biosynthesis in an organism or community that the file does not name
Subsystem of SRR9275227.asm1 (Gibbons-Lab/2021_microbiome_course_data), a genome-scale metabolic model of an organism or community that the file does not name. It holds 4 reactions and 1 gene.
The model file names no subsystems; reactions are grouped by the subsystem or pathway that their identifiers have in BiGG, VMH, KEGG or MetaCyc, so a group may be only a fragment of its pathway.

reaction | equation | compartment | EC | gene rule | PMID
HMGCOAR: Hydroxymethylglutaryl CoA reductase | Coenzyme A + R Mevalonate + 2 Nicotinamide adenine dinucleotide phosphate <=> 2 H+ + Hydroxymethylglutaryl CoA + 2 Nicotinamide adenine dinucleotide phosphate - reduced | cytosol | 1.1.1.34 | - | -
MEVK1: Mevalonate kinase  atp | ATP + R Mevalonate => R 5 Phosphomevalonate + ADP + H+ | cytosol | 2.7.1.36 | k141_32_28 | -
PMEVK: Phosphomevalonate kinase | R 5 Phosphomevalonate + ATP => R 5 Diphosphomevalonate + ADP | cytosol | 2.7.4.2 | - | -
DPMVD: Diphosphomevalonate decarboxylase | R 5 Diphosphomevalonate + ATP => ADP + CO2 + Isopentenyl diphosphate + Phosphate | cytosol | 4.1.1.33 | - | -